1003201.3 (emmamglass/ProbioticsAndWomensHealth): Fatty Acid Degradation
Organism: Rickettsia typhi str. TH1527
4 reactions and 2 genes.
The model file names no subsystems; reactions are grouped by the subsystem or pathway that their identifiers have in BiGG, VMH, KEGG or MetaCyc, so a group may be only a fragment of its pathway.
Gene identifiers with a prefix, such as rty:RT0547, appear to be sequence matches in KEGG and can belong to other species.

1. Probable Enoyl-Coa Hydratase/Isomerase (rxn34630_c), EC 4.2.1.-, 4.2.1.17, 4.2.1.55
   Crotonyl-CoA + H2O <-> (S)-3-Hydroxybutyryl-CoA  (cytosol)
   Genes: rty:RT0547

2. (S)-3-Hydroxybutanoyl-CoA 3-epimerase (rxn02345_c), EC 5.1.2.3
   (S)-3-Hydroxybutyryl-CoA <-> (R)-3-Hydroxybutanoyl-CoA  (cytosol)
   Genes: rty:RT0547

3. Long-Chain-3-Hydroxyacyl-Coa Dehydrogenase (rxn27455_c), EC 1.1.1.211, 1.1.1.35
   NAD + (S)-3-Hydroxybutyryl-CoA <-> Acetoacetyl-CoA + NADH + H+  (cytosol)
   Genes: rty:RT0547

4. Acetyl-Coa C-Acyltransferase, Putative / 3-Ketoacyl-Coa Thiolase, Putative (rxn31210_c), EC 2.3.1.9
   2 Acetyl-CoA <-> CoA + Acetoacetyl-CoA  (cytosol)
   Genes: rty:RT0722